KBase model GCF_000022005.1: Pyruvate metabolism
Organism: Caulobacter vibrioides NA1000
8 reactions and 9 genes.
The model file names no subsystems; reactions are grouped by the subsystem or pathway that their identifiers have in BiGG, VMH, KEGG or MetaCyc, so a group may be only a fragment of its pathway.

- Phosphate + Oxaloacetate + H+ <=> H2O + CO2 + Phosphoenolpyruvate in the cytosol. phosphate:oxaloacetate carboxy-lyase (adding phosphate;phosphoenolpyruvate-forming) (EC 4.1.1.31), encoded by CCNA_01560.
- ATP + Phosphate + Pyruvate <=> PPi + AMP + Phosphoenolpyruvate + 2 H+ in the cytosol. ATP:pyruvate,phosphate phosphotransferase (EC 2.7.9.1), encoded by CCNA_01538.
- H2O + NAD + L-Lactaldehyde <=> NADH + 2 H+ + L-Lactate in the cytosol. (S)-lactaldehyde:NAD+ oxidoreductase (EC 1.2.1.-, 1.2.1.21, 1.2.1.22), encoded by CCNA_01274.
- 2 Cytochrome c3+ + L-Lactate <=> Pyruvate + 2 H+ + 2 Cytochrome c2+ in the cytosol. (S)-Lactate:ferricytochrome-c 2-oxidoreductase (EC 1.1.2.3), encoded by CCNA_01209.
- H2O + (R)-S-Lactoylglutathione => GSH + H+ + D-Lactate in the cytosol. (R)-S-Lactoylglutathione hydrolase (EC 3.1.2.6), encoded by CCNA_00553.
- (R)-S-Lactoylglutathione <=> GSH + 2-Oxopropanal in the cytosol. (R)-S-Lactoylglutathione methylglyoxal-lyase (isomerizing) (EC 4.4.1.5), encoded by CCNA_01375.
- H2O + Acetyl-CoA + Glyoxalate => CoA + H+ + L-Malate in the cytosol. acetyl-CoA:glyoxylate C-acetyltransferase (thioester-hydrolysing, carboxymethyl-forming) (EC 2.3.3.9, 4.1.3.2), encoded by CCNA_01843.
- NADP + L-Malate => NADPH + CO2 + Pyruvate in the cytosol. (S)-Malate:NADP+ oxidoreductase(oxaloacetate-decarboxylating) (EC 1.1.1.40), encoded by CCNA_03663 and CCNA_02704.

Genes: CCNA_01560, CCNA_01209, CCNA_01274, CCNA_01538, CCNA_03663, CCNA_02704, CCNA_00553, CCNA_01843, CCNA_01375